A KEGG organism pathway
Organism: Salmonella enterica subsp. enterica serovar Javiana (Prokaryotes > Bacteria > Enterobacteria > Salmonella)
Projected from a reference pathway through KEGG orthologs, so not all of it need apply to this organism.

[Genes]
  CFSAN001992_18550: RNA pyrophosphohydrolase [K08311; EC 3.6.1.-]
  rne (CFSAN001992_05715): ribonuclease E [K08300; EC 3.1.26.12]
  CFSAN001992_14085: ATP-dependent RNA helicase RhlB [K03732; EC 5.6.2.7]
  eno (CFSAN001992_18815): enolase [K01689; EC 4.2.1.11]
  CFSAN001992_17130: polynucleotide phosphorylase/polyadenylase [K00962; EC 2.7.7.8]
  CFSAN001992_07335: ATP-dependent RNA helicase RhlE [K11927; EC 5.6.2.7]
  CFSAN001992_12035: exoribonuclease R [K12573; EC 3.1.13.1]
  CFSAN001992_17140: ATP-dependent RNA helicase DeaD [K05592; EC 5.6.2.7]
  CFSAN001992_13895: ATP-dependent DNA helicase RecQ [K03654; EC 5.6.2.4]
  rho (CFSAN001992_14075): transcription termination factor Rho [K03628]
  CFSAN001992_13375: 6-phosphofructokinase [K00850; EC 2.7.1.11]
  dnaK (CFSAN001992_10980): molecular chaperone DnaK [K04043]
  groEL (CFSAN001992_12205): chaperonin GroEL [K04077; EC 5.6.1.7]
  hfq (CFSAN001992_12070): RNA-binding protein Hfq [K03666]
  CFSAN001992_21065: polyphosphate kinase [K00937; EC 2.7.4.1]
  pcnB (CFSAN001992_10040): poly(A) polymerase I [K00970; EC 2.7.7.19]

Name of this pathway: RNA degradation - Salmonella enterica subsp. enterica serovar Javiana
KEGG pathway senj03018
Class: Genetic Information Processing > Folding, sorting and degradation
